A KEGG organism pathway
Organism: Sphingobacterium sp. 21 (Prokaryotes > Bacteria > Bacteroidota > Sphingobacterium)
Derived from the reference map by orthology, which does not show that the pathway is active here.

## Genes
Sph21_3426: DNA repair protein [K10979]
Sph21_2578: DNA ligase

Name of this pathway: Non-homologous end-joining - Sphingobacterium sp. 21
KEGG pathway shg03450
Class: Genetic Information Processing > Replication and repair
